One subsystem of model_modified (SysBioChalmers/EnzymeConstrained_humanModels), a genome-scale metabolic model of Homo sapiens: 28 reactions and 17 genes.

- H2O + maltose => 2 glucose in the extracellular. HMR_3989 (EC 3.2.1.20), encoded by GAA or GANC. PMID 1885588, 2141837, 3128290, 6362728, 7358666.
- H2O + 2 NAD+ + UDP-glucose => 3 H+ + 2 NADH + UDP-glucuronate in the cytosol. HMR_4122 (EC 1.1.1.22), encoded by UGDH. PMID 9737970, 9850599.
- H2O + trehalose => 2 glucose in the extracellular. HMR_4837 (EC 3.2.1.28), encoded by PGGHG. PMID 5125320, 8222277, 8773341, 9427547.
- UDP-glucose => UDP + glycogen in the cytosol. HMR_9727 (EC 2.4.1.11), encoded by GYS1 or PPP1R3C or PPP1R3B.
- H2O + maltodecaose => fructose + maltononaose in the cytosol. HMR_8568 (EC 3.2.1.1), encoded by AMY2B.
- 2 H2O + maltononaose => 2 fructose + maltoheptaose in the cytosol. Alpha-Amylase (EC 3.2.1.1), encoded by AMY2B.
- H2O + maltoheptaose => fructose + maltohexaose in the cytosol. Alpha-Amylase (EC 3.2.1.1), encoded by AMY2B.
- H2O + maltohexaose => fructose + maltopentaose in the cytosol. Alpha-Amylase (EC 3.2.1.1), encoded by AMY2B.
- H2O + maltopentaose => fructose + maltotetraose in the cytosol. Alpha-Amylase (EC 3.2.1.1), encoded by AMY2B.
- H2O + maltotetraose => fructose + maltotriose in the cytosol. Alpha-Amylase (EC 3.2.1.1), encoded by AMY2B.
- H2O + maltotriose => glucose + maltose in the cytosol. HMR_8591 (EC 3.2.1.20), encoded by GANC.
- H2O + maltose => 2 glucose in the cytosol. HMR_8587 (EC 3.2.1.20), encoded by GANC.
- H2O + maltotriose => glucose + maltose in the lysosome. HMR_8592 (EC 3.2.1.20), encoded by GAA.
- H2O + maltose => 2 glucose in the lysosome. HMR_8589 (EC 3.2.1.20), encoded by GAA.
- 8 H2O + glycogenin G4G7 => 8 glucose + Glycogen, Structure 4 (Glycogenin-1,6-{2[1,4-Glc], [1,4-Glc]}) in the extracellular. Alpha-Amylase, Extracellular (Glygn2 -> Glygn4) (EC 3.2.1.1), encoded by SLC3A2.
- H2O + trehalose => 2 glucose in the cytosol. Alpha, Alpha-Trehalase (EC 3.2.1.28), encoded by PGGHG.
- H2O + UDP-glucose => 2 H+ + UMP + glucose-1-phosphate in the extracellular. UDPglucose Pyrophosphohydrolase (EC 3.6.1.45), encoded by ENPP1. PMID 11579996, 11946484, 12429023, 12846830, 1315502, 2822037, 2848456, 3001038, 4403504, 7532398, 7860751, 8001561.
- glycogenin + 8 UDP-glucose => glycogenin G8 + 8 UDP in the cytosol. HMR_5395 (EC 2.4.1.186), encoded by GYG2 or GYG1. PMID 12133002, 4475632, 5810070.
- glycogenin G8 + 3 UDP-glucose => glycogenin G11 + 3 UDP in the cytosol. HMR_5396 (EC 2.4.1.11), encoded by GYG2 or GYS1 or GYG1. PMID 12133002, 4475632, 5810070.
- glycogenin G11 => glycogenin G4G7 in the cytosol. HMR_5397 (EC 2.4.1.18), encoded by GBE1. PMID 12133002, 4475632, 5810070.
- glycogenin G4G7 + 3 Pi => 3 glucose-1-phosphate + glycogenin G4G4 in the cytosol. HMR_5398 (EC 2.4.1.1), encoded by PYGL or PYGB. PMID 12133002, 4475632, 5810070.
- 1,3-bisphospho-D-glycerate + glucose-1-phosphate => 3-phospho-D-glycerate + glucose-1,6-bisphosphate in the cytosol. 3-Phospho-D-Glyceroyl-Phosphate:Alpha-D-Glucose-1-Phosphate 6-Phosphotransferase (EC 2.7.1.106), encoded by PGM2L1.
- glycogenin G4G4 => glycogenin G7G1 in the cytosol. HMR_5399 (EC 2.4.1.25), encoded by AGL. PMID 12133002, 4475632, 5810070.
- glycogenin G7G1 + H2O => glucose + glycogenin G7 in the cytosol. HMR_5400 (EC 3.2.1.33), encoded by AGL. PMID 12133002, 4475632, 5810070.
- glycogenin G7 + 7 Pi => 7 glucose-1-phosphate + glycogenin in the cytosol. HMR_5401 (EC 2.4.1.1), encoded by PYGL or PYGB. PMID 12133002, 4475632, 5810070.
- glycogenin G7 + 7 H2O => 7 glucose + Tyr-194 Of Apo-Glycogenin Protein (Primer For Glycogen Synthesis) in the cytosol. Glycogen Phosphorylase (Amyls -> Glc-D) (EC 2.4.1.1), encoded by PYGL or PYGB. PMID 3346228.
- 8 UDP-glucose + Tyr-194 Of Apo-Glycogenin Protein (Primer For Glycogen Synthesis) => glycogenin + 8 H+ + 8 UDP in the cytosol. Glycogenin Self-Glucosylation, encoded by (GYS1 and GYG1) or (GYG2 and GYS1). PMID 15238248, 8602861, 9857012.
- glycogenin G4G4 + H2O => glucose + glycogenin G7 in the cytosol. Glycogen Debranching Enzyme (EC 3.2.1.33), encoded by AGL. PMID 1374391.

Subsystem: Starch and sucrose metabolism